One subsystem of Pseudomonas_SEED_model (YongNie-PKU/GSMM-models), a genome-scale metabolic model of an organism or community that the file does not name: 3 reactions and 3 genes.
The model file names no subsystems; reactions are grouped by the subsystem or pathway that their identifiers have in BiGG, VMH, KEGG or MetaCyc, so a group may be only a fragment of its pathway.

reaction | equation | compartment | EC | gene rule | PMID
L-arginine:taurine amidinotransferase | L-Arginine + Taurine <=> Ornithine + Taurocyamine | cytosol_0 | 2.1.4.1 | QKJ36725.1 | -
acetyl CoA phosphate acetyltransferase | Phosphate + Acetyl-CoA <=> CoA + Acetylphosphate | cytosol_0 | 2.3.1.8 | QKJ34362.1 | -
acetyl phosphate sulfite S acetyltransferase acyl phosphate hydrolysing 2 oxoethyl forming | Phosphate + Sulfoacetaldehyde <=> Sulfite + Acetylphosphate | cytosol_0 | 2.3.3.15 | QKJ35091.1 | -

Genes: QKJ36725.1, QKJ34362.1, QKJ35091.1

Subsystem: Taurine and hypotaurine metabolism